One subsystem of Lactobacillus agilis DSM 20509 (Tjmoutinho/Lactobacillus), a genome-scale metabolic model of Ligilactobacillus agilis DSM 20509: 7 reactions and 5 genes.
The model file names no subsystems; reactions are grouped by the subsystem or pathway that their identifiers have in BiGG, VMH, KEGG or MetaCyc, so a group may be only a fragment of its pathway.

1. D-erythrose 4-phosphate:NAD+ oxidoreductase, EC 1.2.1.72
   H2O + NAD + D-Erythrose4-phosphate -> NADH + 2 H+ + 4-Phosphoerythronate  (cytosol)
   Genes: 1423718_._3_._peg_._528

2. ATP:pyridoxal 5'-phosphotransferase, EC 2.7.1.35
   ATP + Pyridoxal <-> ADP + Pyridoxal phosphate + H+  (cytosol)
   Genes: 1423718_._3_._peg_._1620 or 1423718_._3_._peg_._256

3. O-Phospho-4-hydroxy-L-threonine phospho-lyase (adding water), EC 4.2.3.1
   H2O + 4-(Phosphonooxy)-threonine -> Phosphate + 4-Hydroxy-L-threonine  (cytosol)
   Genes: 1423718_._3_._peg_._254

4. ATP:pyridoxine 5'-phosphotransferase, EC 2.7.1.-, 2.7.1.35
   ATP + Pyridoxol <-> ADP + H+ + Pyridoxine phosphate  (cytosol)
   Genes: 1423718_._3_._peg_._1620 or 1423718_._3_._peg_._256

5. ATP:pyridoxal 5'-phosphotransferase, EC 2.7.1.35
   ATP + PM <-> ADP + H+ + Pyridoxamine phosphate  (cytosol)
   Genes: 1423718_._3_._peg_._1620 or 1423718_._3_._peg_._256

6. O-Phospho-4-hydroxy-L-threonine:2-oxoglutarate aminotransferase, EC 2.6.1.52
   2-Oxoglutarate + 4-(Phosphonooxy)-threonine <-> L-Glutamate + 2-Oxo-3-hydroxy-4-phosphobutanoate  (cytosol)
   Genes: 1423718_._3_._peg_._1949

7. Pyridoxal 5-phosphate synthase
   L-Glutamine + Glyceraldehyde3-phosphate + D-Ribulose5-phosphate -> 3 H2O + Phosphate + Pyridoxal phosphate + L-Glutamate + H+  (cytosol)

Subsystem: Vitamin B6 metabolism